One subsystem of Path2Models BMID000000142778, a genome-scale metabolic model of Chlamydia psittaci 84/55: 1 reaction and 1 gene.
The model assigns no subsystems; reactions are grouped by the KEGG pathway of their KEGG reaction, so a group may be only a fragment of its pathway. Arrows are two-way because the pipeline did not curate directions.

- H2O + 3-phenylphenol + NADP(+) <=> H(+) + dioxygen + NADPH + toluene in the intracellular. Toluene,NADPH:oxogen oxidoreductase (3-hydroxylating) (EC 1.14.13.-), encoded by B595_1115.

Subsystem: Toluene degradation